A KEGG organism pathway
Organism: Sphingobacterium sp. CZ-2 (Prokaryotes > Bacteria > Bacteroidota > Sphingobacterium)
Genes are placed on KEGG's reference pathway by orthology. The organism may not use every step.

Reactions:
  L-Glutamate => L-Glutamyl 5-phosphate. ATP + L-Glutamate <=> ADP + L-Glutamyl 5-phosphate (R00239, EC 2.7.2.11). Catalysed by glutamate 5-kinase: proB (E3D81_01515).
  L-Glutamyl 5-phosphate => L-Glutamate 5-semialdehyde. L-Glutamate 5-semialdehyde + Orthophosphate + NADP+ <=> L-Glutamyl 5-phosphate + NADPH + H+ (R03313, EC 1.2.1.41). Catalysed by glutamate-5-semialdehyde dehydrogenase: E3D81_01520.

Name of this pathway: Carbapenem biosynthesis - Sphingobacterium sp. CZ-2
KEGG pathway sphz00332
Class: Metabolism > Biosynthesis of other secondary metabolites
